De Novo Triacylglycerol Biosynthesis TG(i-22:0/a-13:0/a-15:0) (SMP0041970, PW042874)

Organism: Homo sapiens
Category: Metabolic

Summary:
A triglyceride (TG, triacylglycerol, TAG, or triacylglyceride) is an ester derived from glycerol and three fatty acids. Triglycerides are the main constituents of body fat in humans and other animals, as well as vegetable fat. They are also present in the blood to enable the bidirectional transference of adipose fat and blood glucose from the liver, and are a major component of human skin oils. (Wikipedia) De novo biosynthesis of triglycerides is also known as the phosphatidic acid pathway, and it is mainly associated with the liver and adipose tissue. All membrane-localized enzymes are coloured dark green in the image. First, dihydroxyacetone phosphate (or glycerone phosphate) from glycolysis is used by the cytosolic enzyme glycerol-3-phosphate dehydrogenase [NAD(+)] to synthesize sn-glycerol 3-phosphate. Second, the mitochondrial outer membrane enzyme glycerol-3-phosphate acyltransferase esterifies an acyl-group to the sn-1 position of sn-glycerol 3-phosphate to form 1-acyl-sn-glycerol 3-phosphate (lysophosphatidic acid or LPA). The next three steps are localized to the endoplasmic reticulum membrane. The enzyme 1-acyl-sn-glycerol-3-phosphate acyltransferase converts LPA into phosphatidic acid (1,2-diacyl-sn-glycerol 3-phosphate) by esterifying an acyl-group to the sn-2 position of the glycerol backbone. Next, magnesium-dependent phosphatidate phosphatase catalyzes the conversion of phosphatidic acid into diacylglycerol. Last, the enzyme diacylglycerol O-acyltransferase synthesizes triacylglycerol from diacylglycerol and a fatty acyl-CoA.

Proteins:
Glycerol-3-phosphate acyltransferase 1, mitochondrial (GPAM, Q9HCL2); Glycerol-3-phosphate dehydrogenase [NAD(+)], cytoplasmic (GPD1, P21695); 1-acyl-sn-glycerol-3-phosphate acyltransferase alpha (AGPAT1, Q99943); Diacylglycerol O-acyltransferase 1 (DGAT1, O75907); Phosphatidate phosphatase LPIN1 (LPIN1, Q14693)

Metabolites:
Anteisopentadecanoyl-CoA; Anteisotridecanoyl-CoA; Coenzyme A; DG(i-22:0/a-13:0/0:0); Dihydroxyacetone phosphate; Glycerol 3-phosphate; Hydrogen Ion; Isodocosanoyl-CoA; LPA(i-22:0/0:0); NAD; NADH; PA(i-22:0/a-13:0); Phosphate; TG(i-22:0/a-13:0/a-15:0); Water

Steps:
1. NADH + Dihydroxyacetone phosphate + Hydrogen Ion => NAD + Glycerol 3-phosphate; catalyst: Glycerol-3-phosphate dehydrogenase [NAD(+)], cytoplasmic (GPD1)
2. Isodocosanoyl-CoA + Glycerol 3-phosphate => Coenzyme A + LPA(i-22:0/0:0); catalyst: Glycerol-3-phosphate acyltransferase 1, mitochondrial (GPAM)
3. Anteisotridecanoyl-CoA + LPA(i-22:0/0:0) => Coenzyme A + PA(i-22:0/a-13:0); catalyst: 1-acyl-sn-glycerol-3-phosphate acyltransferase alpha (AGPAT1)
4. PA(i-22:0/a-13:0) + Water => DG(i-22:0/a-13:0/0:0) + Phosphate; catalyst: Phosphatidate phosphatase LPIN1 (LPIN1)
5. Anteisopentadecanoyl-CoA + DG(i-22:0/a-13:0/0:0) => TG(i-22:0/a-13:0/a-15:0) + Coenzyme A; catalyst: Diacylglycerol O-acyltransferase 1 (DGAT1)

Linked pathways:
Glycolysis via Dihydroxyacetone phosphate

References:
PMID 18238778, PMID 21873652, PMID 16214399, PMID 8944226, PMID 24549054, PMID 7772607, PMID 14702039, PMID 17974005